Cardiolipin Biosynthesis CL(i-12:0/i-19:0/a-13:0/i-15:0)[rac] (SMP0470540)

Organism: Homo sapiens
Category: Metabolite Pathway / Metabolic

Description:
Cardiolipin (CL) is an important component of the inner mitochondrial membrane where it constitutes about 20% of the total lipid composition. It is essential for the optimal function of numerous enzymes that are involved in mitochondrial energy metabolism (Wikipedia). Cardiolipin biosynthesis occurs mainly in the mitochondria, but there also exists an alternative synthesis route for CDP-diacylglycerol that takes place in the endoplasmic reticulum. This second route may supplement this pathway. All membrane-localized enzymes are coloured dark green in the image. First, dihydroxyacetone phosphate (or glycerone phosphate) from glycolysis is used by the cytosolic enzyme glycerol-3-phosphate dehydrogenase [NAD(+)] to synthesize sn-glycerol 3-phosphate. Second, the mitochondrial outer membrane enzyme glycerol-3-phosphate acyltransferase esterifies an acyl-group to the sn-1 position of sn-glycerol 3-phosphate to form 1-acyl-sn-glycerol 3-phosphate (lysophosphatidic acid or LPA). Third, the enzyme 1-acyl-sn-glycerol-3-phosphate acyltransferase converts LPA into phosphatidic acid (PA or 1,2-diacyl-sn-glycerol 3-phosphate) by esterifying an acyl-group to the sn-2 position of the glycerol backbone. PA is then transferred to the inner mitochondrial membrane to continue cardiolipin synthesis. Fourth, magnesium-dependent phosphatidate cytidylyltransferase catalyzes the conversion of PA into CDP-diacylglycerol. Fifth, CDP-diacylglycerol--glycerol-3-phosphate 3-phosphatidyltransferase synthesizes phosphatidylglycerophosphate (PGP). Sixth, phosphatidylglycerophosphatase and protein-tyrosine phosphatase dephosphorylates PGP to form phosphatidylglycerol (PG). Last, cardiolipin synthase catalyzes the synthesis of cardiolipin by transferring a phosphatidyl group from a second CDP-diacylglycerol to PG. It requires a divalent metal cation cofactor.

References:
PMID 16678169, PMID 21173190, PMID 16460752, PMID 24549054, PMID 7772607, PMID 14702039, PMID 17974005